output (mishakula-group/BioEMMA_article): pyruvate decarboxylation to acetyl CoA
Organism: an organism or community that the file does not name
9 reactions and 13 genes.

reaction | equation | compartment | EC | gene rule | PMID
rxn00011_c0: pyruvate:thiamin diphosphate acetaldehydetransferase (decarboxylating) | H+ + Pyruvate + TPP => CO2 + 2-Hydroxyethyl-ThPP | cytosol | 2.2.1.6 | (BJKHBEAE_00532 or BJKHBEAE_01571 or BJKHBEAE_02105 or BJKHBEAE_03840) and BJKHBEAE_01572 | -
rxn00154_c0: pyruvate:NAD+ 2-oxidoreductase (CoA-acetylating) | Pyruvate + NAD + CoA => CO2 + NADH + Acetyl-CoA | cytosol | 1.2.1.104 | BJKHBEAE_01605 | -
rxn01871_c0: acetyl-CoA:enzyme N6-(dihydrolipoyl)lysine S-acetyltransferase | Acetyl-CoA + Dihydrolipoamide <=> CoA + S-Acetyldihydrolipoamide | cytosol | 2.3.1.12 | BJKHBEAE_01606 or BJKHBEAE_03640 | -
rxn00908_c0: glycine synthase | NAD + Glycine + Tetrahydrofolate => CO2 + NH3 + NADH + 5-10-Methylenetetrahydrofolate | cytosol | 1.4.1.27 | BJKHBEAE_02365 | -
rxn01241_c0: Dihydrolipoamide:NAD+ oxidoreductase | NAD + Dihydrolipoamide <=> H+ + NADH + Lipoamide | cytosol | 1.8.1.4 | BJKHBEAE_01607 or BJKHBEAE_03257 or BJKHBEAE_03321 | -
rxn01418_c0: 2-oxoadipate dehydrogenase complex | H+ + NAD + CoA + 2-Oxoadipate => CO2 + NADH + Glutaryl-CoA | cytosol | 1.2.4.2 | BJKHBEAE_01607 or BJKHBEAE_03257 or BJKHBEAE_03321 or BJKHBEAE_03640 or BJKHBEAE_03641 | -
rxn06493_c0: dihydrolipoylprotein:NAD+ oxidoreductase | NAD + Dihydrolipolprotein <=> H+ + NADH + Lipoylprotein | cytosol | 1.8.1.4 | BJKHBEAE_01607 or BJKHBEAE_03257 or BJKHBEAE_03321 | -
rxn08094_c0: 2-Oxoglutarate dehydrogenase complex | NAD + 2-Oxoglutarate + CoA => CO2 + NADH + Succinyl-CoA | cytosol | 1.2.4.2 | BJKHBEAE_01607 or BJKHBEAE_03257 or BJKHBEAE_03321 or BJKHBEAE_03640 or BJKHBEAE_03641 | -
rxn15694_c0: enzyme N6-(dihydrolipoyl)lysine:NAD+ oxidoreductase | NAD + Dihydrolipoamide-E <=> H+ + NADH + Enzyme N6-(lipoyl)lysine | cytosol | 1.8.1.4 | BJKHBEAE_01607 or BJKHBEAE_03257 or BJKHBEAE_03321 | -